AGORA2 Streptococcus agalactiae BSU442: Pentose and glucuronate interconversions
Organism: Streptococcus agalactiae BSU442
20 reactions and 25 genes.

1. D-Arabinonate hydro-lyase (ABNTHL)
   D-Arabinonate <-> 2-Dehydro-3-deoxy-D-xylonate + H2O  (cytosol)
   Genes: WP_001270884.1

2. L-arabinitol:NADP oxidoreductase (ABTOXy), EC 1.1.1.21
   L-arabinitol + NADP+ <-> L-arabinose + H+ + NADPH  (cytosol)
   Genes: SAG0097_RS118485
   MetaNetX MNXR757

3. L-arabinose isomerase (ARAI), EC 5.3.1.4
   L-arabinose <-> L-Ribulose  (cytosol)
   Genes: SAG0097_RS112455 or SAG0097_RS119290 or WP_001294263.1
   MetaNetX MNXR5440

4. 2-deoxy-D-gluconate 3-dehydrogenase (DOGDH)
   2-Deoxy-D-gluconate + NAD+ <-> 3-Dehydro-2-deoxy-D-gluconate + H+ + NADH  (cytosol)
   Genes: SAG0097_RS111905

5. GDP-L-galactose phosphorylase (GDPGALP)
   phosphate + GDP-L-galactose <-> D-galactopyranose 1-phosphate + GDP + H+  (cytosol)
   Genes: WP_001238956.1

6. D-Gluconate:NAD+ 5-oxidoreductase (GLCNOR)
   D-gluconate + NAD+ <-> 5-Dehydro-D-gluconate + H+ + NADH  (cytosol)
   Genes: dhuD

7. D-Galactono-1,4-lactone hydroxyacylhydrolase (GLHAH)
   gamma-D-Galactonolactone + H2O <-> D-Galactonate + H+  (cytosol)
   Genes: WP_000240199.1

8. ATP:D-galacturonate 1-phosphotransferase (GLRNTPT)
   ATP + D-Galacturonate <-> ADP + D-Galacturonate 1-phosphate  (cytosol)
   Genes: udk

9. glucuronate isomerase (D-glucuronate) (GUI1), EC 5.3.1.12
   D-glucuronate <-> D-Fructuronate  (cytosol)
   Genes: WP_000885297.1 or SAG0097_RS114055
   MetaNetX MNXR2849

10. Mannonate oxidoreductase (MANAO), EC 1.1.1.57
   D-Mannonate + NAD+ <-> D-Fructuronate + H+ + NADH  (cytosol)
   Genes: SAG0097_RS114045
   MetaNetX MNXR3421

11. glucuronate isomerase (D-galacturonate) (GUI2), EC 5.3.1.12
   D-Galacturonate <-> D-Tagaturonate  (cytosol)
   Genes: SAG0097_RS114055 or WP_000885297.1
   MetaNetX MNXR84894

12. D-mannonate hydrolyase (MNNH), EC 4.2.1.8
   D-Mannonate -> 2-Dehydro-3-deoxy-D-gluconate + H2O  (cytosol)
   Genes: WP_000426042.1 or SAG0097_RS114050
   MetaNetX MNXR3617

13. 2-dehydro-3-deoxygluconokinase (DDGLK), EC 2.7.1.178, 2.7.1.45
   2-Dehydro-3-deoxy-D-gluconate + ATP -> 2-Dehydro-3-deoxy-D-gluconate 6-phosphate + ADP + H+  (cytosol)
   Genes: (SAG0097_RS111895 or SAG0097_RS114075) or SAG0097_RS115925

14. 2-deoxy-D-gluconate 3-dehydrogenase (DGC3D2)
   2-Dehydro-3-deoxy-D-gluconate + NAD+ <-> 2,5-Diketo-3-deoxy-D-gluconate + H+ + NADH  (cytosol)
   Genes: SAG0097_RS111905

15. L-ribulose-5-phosphate 3-epimerase (RB5PE), EC 5.1.3.22, 5.-.-.-
   L-Ribulose 5-phosphate <-> L-Xylulose 5-phosphate  (cytosol)
   Genes: 1154826.3.518_38.peg
   MetaNetX MNXR5347

16. L-ribulose-phosphate 4-epimerase (RBP4E), EC 5.1.3.4
   L-Ribulose 5-phosphate <-> D-xylulose 5-phosphate(2-)  (cytosol)
   Genes: WP_001129982.1 or SAG0097_RS118790
   MetaNetX MNXR4588

17. Rhamnulose-1-phosphate aldolase (xylulose-1-phosphate) (RMPA2), EC 4.1.2.19
   L-Xylulose 1-phosphate -> Dihydroxyacetone phosphate + glycolaldehyde  (cytosol)
   Genes: SAG0097_RS118845
   MetaNetX MNXR55400

18. UDP galactose:undecaprenyl-phosphate galactose phosphotransferase (UCPGPT)
   Undecaprenyl phosphate + UDP-D-galactose(2-) <-> alpha-D-Galactosyl-diphosphoundecaprenol + UMP  (cytosol)
   Genes: SAG0097_RS117395

19. UDP-glucose 4,6-hydro-lyase (UDP-4-dehydro-6-deoxy-D-glucose-forming) (UDPG46HL)
   UDPglucose <-> H2O + UDP-4-dehydro-6-deoxy-D-glucose  (cytosol)
   Genes: SAG0097_RS114050 or WP_000426042.1

20. xylose isomerase (XYLI1), EC 5.3.1.5
   aldehydo-D-xylose <-> D-xylulose  (cytosol)
   Genes: QOR44_RS02235 or SAG0097_RS112080
   MetaNetX MNXR93714

Genes: WP_001270884.1, SAG0097_RS118485, SAG0097_RS112455, SAG0097_RS119290, WP_001294263.1, SAG0097_RS111895, SAG0097_RS114075, SAG0097_RS115925, SAG0097_RS111905, WP_001238956.1, dhuD, WP_000240199.1, udk, WP_000885297.1, SAG0097_RS114055, SAG0097_RS114045, WP_000426042.1, SAG0097_RS114050, 1154826.3.518_38.peg, WP_001129982.1, SAG0097_RS118790, SAG0097_RS118845, SAG0097_RS117395, QOR44_RS02235, SAG0097_RS112080